One subsystem of Lactobacillus pentosus KCA1 (Tjmoutinho/Lactobacillus), a genome-scale metabolic model of Lactiplantibacillus pentosus KCA1: 4 reactions and 1 gene.
The model file names no subsystems; reactions are grouped by the subsystem or pathway that their identifiers have in BiGG, VMH, KEGG or MetaCyc, so a group may be only a fragment of its pathway.

reaction | equation | compartment | EC | gene rule | PMID
rxn07312 | S-Adenosyl-L-methionine + Cycloartenol <-> S-Adenosyl-homocysteine + H+ + 24-Methylenecycloartanol | cytosol | 2.1.1.41 | 1136177_._4_._peg_._1231 | -
S-Adenosyl-L-methionine:zymosterol C-methyltransferase | S-Adenosyl-L-methionine + Zymosterol <-> S-Adenosyl-homocysteine + H+ + Fecosterol | cytosol | 2.1.1.41 | 1136177_._4_._peg_._1231 | -
(S)-2,3-Epoxysqualene mutase (cyclizing, lanosterol-forming) | Lanosterol -> Squalene 2,3-oxide | cytosol | 5.4.99.7 | - | -
squalene,NADPH:oxygen oxidoreductase (2,3-epoxidizing) | H2O + NADP + Squalene 2,3-oxide -> NADPH + O2 + H+ + Supraene | cytosol | 1.14.13.132, 1.14.99.7 | - | -

Subsystem: Steroid biosynthesis